A KEGG organism pathway
Organism: Enterobacter sp. E20 (Prokaryotes > Bacteria > Enterobacteria > Enterobacter)
Genes are placed on KEGG's reference pathway by orthology. The organism may not use every step.
Only part of this genome's gene assignments is listed here.

Genes
* NI40_005200: hypothetical protein [K07345]
* NI40_006400: ferrous iron transporter B [K07345]

This pathway is Shigellosis - Enterobacter sp. E20.
KEGG pathway enx05131
Class: Human Diseases > Infectious disease: bacterial
